A KEGG organism pathway
Organism: Pseudomonas chlororaphis PCL1606 (Prokaryotes > Bacteria > other Gammaproteobacteria > Pseudomonas)
The steps and any description are KEGG's general ones. This genome's genes are matched to them by orthology.
Only part of this genome's gene assignments is listed here.

[Reactions]
4-Hydroxy-2-oxopentanoate => Pyruvate + Acetaldehyde. Acetaldehyde + Pyruvate <=> 4-Hydroxy-2-oxopentanoate (R00750, EC 4.1.3.39). Catalysed by 4-hydroxy 2-oxovalerate aldolase: PCL1606_07720.
2-Hydroxymuconate <=> gamma-Oxalocrotonate (R03966, EC 5.3.2.6). Catalysed by 4-oxalocrotonate tautomerase: PCL1606_21720.

The pathway described above: Dioxin degradation - Pseudomonas chlororaphis PCL1606
KEGG pathway pcz00621
Class: Metabolism > Xenobiotics biodegradation and metabolism
